A KEGG organism pathway
Organism: Cryptococcus neoformans var. grubii H99 (Eukaryotes > Fungi > Basidiomycetes > Tremellomycetes)
Derived from the reference map by orthology, which does not show that the pathway is active here.
Only part of this genome's gene assignments is listed here.

[Reaction sequence 1]
1. Palmitoyl-CoA => trans-Hexadec-2-enoyl-CoA. Palmitoyl-CoA + FAD <=> trans-Hexadec-2-enoyl-CoA + FADH2 (R01279, EC 1.3.3.6, 1.3.8.7). Catalysed by acyl-CoA oxidase: CNAG_07747; acyl-CoA dehydrogenase: CNAG_04688.
2. trans-Hexadec-2-enoyl-CoA <=> (S)-3-Hydroxyhexadecanoyl-CoA. (S)-3-Hydroxyhexadecanoyl-CoA <=> trans-Hexadec-2-enoyl-CoA + H2O (R04738, EC 4.2.1.17). Catalysed by enoyl-CoA hydratase: CNAG_04531.
3. (S)-3-Hydroxyhexadecanoyl-CoA <=> 3-Oxopalmitoyl-CoA. (S)-3-Hydroxyhexadecanoyl-CoA + NAD+ <=> 3-Oxopalmitoyl-CoA + NADH + H+ (R04737, EC 1.1.1.35). Catalysed by 3-hydroxyacyl-CoA dehydrogenase: CNAG_00861, CNAG_04308, CNAG_04553, CNAG_05378.
4. 3-Oxopalmitoyl-CoA <=> Tetradecanoyl-CoA + Acetyl-CoA. Tetradecanoyl-CoA + Acetyl-CoA <=> CoA + 3-Oxopalmitoyl-CoA (R03991, EC 2.3.1.16). Catalysed by acetyl-CoA acyltransferase 2: CNAG_00524; acetyl-CoA acyltransferase 1: CNAG_00490.
5. Tetradecanoyl-CoA => trans-Tetradec-2-enoyl-CoA. Tetradecanoyl-CoA + FAD <=> trans-Tetradec-2-enoyl-CoA + FADH2 (R03990, EC 1.3.3.6, 1.3.8.7). Catalysed by acyl-CoA oxidase: CNAG_07747; acyl-CoA dehydrogenase: CNAG_04688.
6. trans-Tetradec-2-enoyl-CoA <=> (S)-3-Hydroxytetradecanoyl-CoA. (S)-3-Hydroxytetradecanoyl-CoA <=> trans-Tetradec-2-enoyl-CoA + H2O (R04740, EC 4.2.1.17). Catalysed by enoyl-CoA hydratase: CNAG_04531.
7. (S)-3-Hydroxytetradecanoyl-CoA <=> 3-Oxotetradecanoyl-CoA. (S)-3-Hydroxytetradecanoyl-CoA + NAD+ <=> 3-Oxotetradecanoyl-CoA + NADH (R04739, EC 1.1.1.35). Catalysed by 3-hydroxyacyl-CoA dehydrogenase: CNAG_00861, CNAG_04308, CNAG_04553, CNAG_05378.
8. 3-Oxotetradecanoyl-CoA <=> Lauroyl-CoA + Acetyl-CoA. Lauroyl-CoA + Acetyl-CoA <=> CoA + 3-Oxotetradecanoyl-CoA (R03858, EC 2.3.1.16). Catalysed by acetyl-CoA acyltransferase 2: CNAG_00524; acetyl-CoA acyltransferase 1: CNAG_00490.
9. Lauroyl-CoA => 2-trans-Dodecenoyl-CoA. Lauroyl-CoA + FAD <=> 2-trans-Dodecenoyl-CoA + FADH2 (R03857, EC 1.3.3.6, 1.3.8.7). Catalysed by acyl-CoA oxidase: CNAG_07747; acyl-CoA dehydrogenase: CNAG_04688.
10. 2-trans-Dodecenoyl-CoA <=> (S)-3-Hydroxydodecanoyl-CoA. (S)-3-Hydroxydodecanoyl-CoA <=> 2-trans-Dodecenoyl-CoA + H2O (R04170, EC 4.2.1.17). Catalysed by enoyl-CoA hydratase: CNAG_04531.
11. (S)-3-Hydroxydodecanoyl-CoA <=> 3-Oxododecanoyl-CoA. (S)-3-Hydroxydodecanoyl-CoA + NAD+ <=> 3-Oxododecanoyl-CoA + NADH + H+ (R04741, EC 1.1.1.35). Catalysed by 3-hydroxyacyl-CoA dehydrogenase: CNAG_00861, CNAG_04308, CNAG_04553, CNAG_05378.
12. 3-Oxododecanoyl-CoA <=> Decanoyl-CoA + Acetyl-CoA. Decanoyl-CoA + Acetyl-CoA <=> CoA + 3-Oxododecanoyl-CoA (R04742, EC 2.3.1.16). Catalysed by acetyl-CoA acyltransferase 2: CNAG_00524; acetyl-CoA acyltransferase 1: CNAG_00490.
13. Decanoyl-CoA => trans-Dec-2-enoyl-CoA. Decanoyl-CoA + FAD <=> trans-Dec-2-enoyl-CoA + FADH2 (R04754, EC 1.3.3.6, 1.3.8.7). Catalysed by acyl-CoA oxidase: CNAG_07747; acyl-CoA dehydrogenase: CNAG_04688.
14. trans-Dec-2-enoyl-CoA <=> (S)-Hydroxydecanoyl-CoA. (S)-Hydroxydecanoyl-CoA <=> trans-Dec-2-enoyl-CoA + H2O (R04744, EC 4.2.1.17). Catalysed by enoyl-CoA hydratase: CNAG_04531.
15. (S)-Hydroxydecanoyl-CoA <=> 3-Oxodecanoyl-CoA. (S)-Hydroxydecanoyl-CoA + NAD+ <=> 3-Oxodecanoyl-CoA + NADH + H+ (R04743, EC 1.1.1.35). Catalysed by 3-hydroxyacyl-CoA dehydrogenase: CNAG_00861, CNAG_04308, CNAG_04553, CNAG_05378.
16. 3-Oxodecanoyl-CoA <=> Octanoyl-CoA + Acetyl-CoA. Octanoyl-CoA + Acetyl-CoA <=> CoA + 3-Oxodecanoyl-CoA (R03778, EC 2.3.1.16). Catalysed by acetyl-CoA acyltransferase 2: CNAG_00524; acetyl-CoA acyltransferase 1: CNAG_00490.
17. Octanoyl-CoA => trans-Oct-2-enoyl-CoA. Octanoyl-CoA + FAD <=> trans-Oct-2-enoyl-CoA + FADH2 (R03777, EC 1.3.3.6, 1.3.8.7). Catalysed by acyl-CoA oxidase: CNAG_07747; acyl-CoA dehydrogenase: CNAG_04688.
18. trans-Oct-2-enoyl-CoA <=> (S)-3-Hydroxyoctanoyl-CoA. (S)-3-Hydroxyoctanoyl-CoA <=> trans-Oct-2-enoyl-CoA + H2O (R04746, EC 4.2.1.17). Catalysed by enoyl-CoA hydratase: CNAG_04531.
19. (S)-3-Hydroxyoctanoyl-CoA <=> 3-Oxooctanoyl-CoA. (S)-3-Hydroxyoctanoyl-CoA + NAD+ <=> 3-Oxooctanoyl-CoA + NADH + H+ (R04745, EC 1.1.1.35). Catalysed by 3-hydroxyacyl-CoA dehydrogenase: CNAG_00861, CNAG_04308, CNAG_04553, CNAG_05378.
20. 3-Oxooctanoyl-CoA <=> Hexanoyl-CoA + Acetyl-CoA. Hexanoyl-CoA + Acetyl-CoA <=> CoA + 3-Oxooctanoyl-CoA (R04747, EC 2.3.1.16). Catalysed by acetyl-CoA acyltransferase 2: CNAG_00524; acetyl-CoA acyltransferase 1: CNAG_00490.
21. Hexanoyl-CoA => trans-Hex-2-enoyl-CoA. Hexanoyl-CoA + FAD <=> trans-Hex-2-enoyl-CoA + FADH2 (R04751, EC 1.3.3.6, 1.3.8.7). Catalysed by acyl-CoA oxidase: CNAG_07747; acyl-CoA dehydrogenase: CNAG_04688.
22. trans-Hex-2-enoyl-CoA <=> (S)-Hydroxyhexanoyl-CoA. (S)-Hydroxyhexanoyl-CoA <=> trans-Hex-2-enoyl-CoA + H2O (R04749, EC 4.2.1.17). Catalysed by enoyl-CoA hydratase: CNAG_04531.
23. (S)-Hydroxyhexanoyl-CoA <=> 3-Oxohexanoyl-CoA. (S)-Hydroxyhexanoyl-CoA + NAD+ <=> 3-Oxohexanoyl-CoA + NADH + H+ (R04748, EC 1.1.1.35). Catalysed by 3-hydroxyacyl-CoA dehydrogenase: CNAG_00861, CNAG_04308, CNAG_04553, CNAG_05378.
24. 3-Oxohexanoyl-CoA <=> Butanoyl-CoA + Acetyl-CoA. Acetyl-CoA + Butanoyl-CoA <=> CoA + 3-Oxohexanoyl-CoA (R01177, EC 2.3.1.16, 2.3.1.9). Catalysed by acetyl-CoA C-acetyltransferase: CNAG_02918; acetyl-CoA acyltransferase 2: CNAG_00524; acetyl-CoA acyltransferase 1: CNAG_00490.
25. Butanoyl-CoA <=> Crotonoyl-CoA. Butanoyl-CoA + FAD <=> FADH2 + Crotonoyl-CoA (R01175, EC 1.3.3.6, 1.3.8.7). Catalysed by acyl-CoA oxidase: CNAG_07747; acyl-CoA dehydrogenase: CNAG_04688.
26. Crotonoyl-CoA <=> (S)-3-Hydroxybutanoyl-CoA. (S)-3-Hydroxybutanoyl-CoA <=> Crotonoyl-CoA + H2O (R03026, EC 4.2.1.17). Catalysed by enoyl-CoA hydratase: CNAG_04531.
27. (S)-3-Hydroxybutanoyl-CoA <=> Acetoacetyl-CoA. (S)-3-Hydroxybutanoyl-CoA + NAD+ <=> Acetoacetyl-CoA + NADH + H+ (R01975, EC 1.1.1.35). Catalysed by 3-hydroxyacyl-CoA dehydrogenase: CNAG_00861, CNAG_04308, CNAG_04553, CNAG_05378.
28. Acetoacetyl-CoA <=> Acetyl-CoA. 2 Acetyl-CoA <=> CoA + Acetoacetyl-CoA (R00238, EC 2.3.1.16, 2.3.1.9). Catalysed by acetyl-CoA C-acetyltransferase: CNAG_02918; acetyl-CoA acyltransferase 2: CNAG_00524; acetyl-CoA acyltransferase 1: CNAG_00490.

[Reaction sequence 2 (genes listed for only part of it)]
1. Acetyl-[acyl-carrier protein] + Malonyl-[acyl-carrier protein] => Acetoacetyl-[acp]. Acetyl-[acyl-carrier protein] + Malonyl-[acyl-carrier protein] <=> Acetoacetyl-[acp] + CO2 + Acyl-carrier protein (R04355, EC 2.3.1.86). Catalysed by fatty acid synthase subunit alpha, fungi type: CNAG_02100.
2. Acetoacetyl-[acp] => (3R)-3-Hydroxybutanoyl-[acyl-carrier protein]. (3R)-3-Hydroxybutanoyl-[acyl-carrier protein] + NADP+ <=> Acetoacetyl-[acp] + NADPH + H+ (R04533, EC 2.3.1.86). Catalysed by fatty acid synthase subunit alpha, fungi type: CNAG_02100.
3. (3R)-3-Hydroxybutanoyl-[acyl-carrier protein] => But-2-enoyl-[acyl-carrier protein]. Reaction R04428.
4. But-2-enoyl-[acyl-carrier protein] => Butyryl-[acp]. Reaction R04429 or R04430.
5. Butyryl-[acp] + Malonyl-[acyl-carrier protein] => 3-Oxohexanoyl-[acp]. Butyryl-[acp] + Malonyl-[acyl-carrier protein] <=> 3-Oxohexanoyl-[acp] + CO2 + Acyl-carrier protein (R04952, EC 2.3.1.86). Catalysed by fatty acid synthase subunit alpha, fungi type: CNAG_02100.
6. 3-Oxohexanoyl-[acp] => (3R)-3-Hydroxyhexanoyl-[acyl-carrier protein]. (3R)-3-Hydroxyhexanoyl-[acyl-carrier protein] + NADP+ <=> 3-Oxohexanoyl-[acp] + NADPH + H+ (R04953, EC 2.3.1.86). Catalysed by fatty acid synthase subunit alpha, fungi type: CNAG_02100.
7. (3R)-3-Hydroxyhexanoyl-[acyl-carrier protein] => trans-Hex-2-enoyl-[acp]. Reaction R04954.
8. trans-Hex-2-enoyl-[acp] => Hexanoyl-[acp]. Reaction R04955 or R04956.
9. Hexanoyl-[acp] + Malonyl-[acyl-carrier protein] => 3-Oxooctanoyl-[acp]. Hexanoyl-[acp] + Malonyl-[acyl-carrier protein] <=> 3-Oxooctanoyl-[acp] + CO2 + Acyl-carrier protein (R04957, EC 2.3.1.86). Catalysed by fatty acid synthase subunit alpha, fungi type: CNAG_02100.
10. 3-Oxooctanoyl-[acp] => (3R)-3-Hydroxyoctanoyl-[acyl-carrier protein]. (3R)-3-Hydroxyoctanoyl-[acyl-carrier protein] + NADP+ <=> 3-Oxooctanoyl-[acp] + NADPH + H+ (R04536, EC 2.3.1.86). Catalysed by fatty acid synthase subunit alpha, fungi type: CNAG_02100.
11. (3R)-3-Hydroxyoctanoyl-[acyl-carrier protein] => trans-Oct-2-enoyl-[acp]. Reaction R04537.
12. trans-Oct-2-enoyl-[acp] => Octanoyl-[acp]. Reaction R04958 or R04959.
13. Octanoyl-[acp] + Malonyl-[acyl-carrier protein] => 3-Oxodecanoyl-[acp]. Octanoyl-[acp] + Malonyl-[acyl-carrier protein] <=> 3-Oxodecanoyl-[acp] + CO2 + Acyl-carrier protein (R04960, EC 2.3.1.86). Catalysed by fatty acid synthase subunit alpha, fungi type: CNAG_02100.
14. 3-Oxodecanoyl-[acp] => (3R)-3-Hydroxydecanoyl-[acyl-carrier protein]. (3R)-3-Hydroxydecanoyl-[acyl-carrier protein] + NADP+ <=> 3-Oxodecanoyl-[acp] + NADPH (R04534, EC 2.3.1.86). Catalysed by fatty acid synthase subunit alpha, fungi type: CNAG_02100.
15. (3R)-3-Hydroxydecanoyl-[acyl-carrier protein] => trans-Dec-2-enoyl-[acp]. Reaction R04535.
16. trans-Dec-2-enoyl-[acp] => Decanoyl-[acp]. Reaction R04961 or R04962.
17. Decanoyl-[acp] + Malonyl-[acyl-carrier protein] => 3-Oxododecanoyl-[acp]. Decanoyl-[acp] + Malonyl-[acyl-carrier protein] <=> 3-Oxododecanoyl-[acp] + CO2 + Acyl-carrier protein (R04963, EC 2.3.1.86). Catalysed by fatty acid synthase subunit alpha, fungi type: CNAG_02100.
18. 3-Oxododecanoyl-[acp] => (3R)-3-Hydroxydodecanoyl-[acyl-carrier protein]. (3R)-3-Hydroxydodecanoyl-[acyl-carrier protein] + NADP+ <=> 3-Oxododecanoyl-[acp] + NADPH + H+ (R04964, EC 2.3.1.86). Catalysed by fatty acid synthase subunit alpha, fungi type: CNAG_02100.
19. (3R)-3-Hydroxydodecanoyl-[acyl-carrier protein] => trans-Dodec-2-enoyl-[acp]. Reaction R04965.
20. trans-Dodec-2-enoyl-[acp] => Dodecanoyl-[acyl-carrier protein]. Reaction R04724 or R04725.
21. Dodecanoyl-[acyl-carrier protein] + Malonyl-[acyl-carrier protein] => 3-Oxotetradecanoyl-[acp]. Dodecanoyl-[acyl-carrier protein] + Malonyl-[acyl-carrier protein] <=> 3-Oxotetradecanoyl-[acp] + CO2 + Acyl-carrier protein (R04726, EC 2.3.1.86). Catalysed by fatty acid synthase subunit alpha, fungi type: CNAG_02100.
22. 3-Oxotetradecanoyl-[acp] => (3R)-3-Hydroxytetradecanoyl-[acyl-carrier protein]. (3R)-3-Hydroxytetradecanoyl-[acyl-carrier protein] + NADP+ <=> 3-Oxotetradecanoyl-[acp] + NADPH + H+ (R04566, EC 2.3.1.86). Catalysed by fatty acid synthase subunit alpha, fungi type: CNAG_02100.
23. (3R)-3-Hydroxytetradecanoyl-[acyl-carrier protein] => trans-Tetradec-2-enoyl-[acp]. Reaction R04568.
24. trans-Tetradec-2-enoyl-[acp] => Tetradecanoyl-[acp]. Reaction R04966 or R04967.
25. Tetradecanoyl-[acp] + Malonyl-[acyl-carrier protein] => 3-Oxohexadecanoyl-[acp]. Tetradecanoyl-[acp] + Malonyl-[acyl-carrier protein] <=> 3-Oxohexadecanoyl-[acp] + CO2 + Acyl-carrier protein (R04968, EC 2.3.1.86). Catalysed by fatty acid synthase subunit alpha, fungi type: CNAG_02100.
26. 3-Oxohexadecanoyl-[acp] => (3R)-3-Hydroxypalmitoyl-[acyl-carrier protein]. (3R)-3-Hydroxypalmitoyl-[acyl-carrier protein] + NADP+ <=> 3-Oxohexadecanoyl-[acp] + NADPH + H+ (R04543, EC 2.3.1.86). Catalysed by fatty acid synthase subunit alpha, fungi type: CNAG_02100.
27. (3R)-3-Hydroxypalmitoyl-[acyl-carrier protein] => trans-Hexadec-2-enoyl-[acp]. Reaction R04544.
28. trans-Hexadec-2-enoyl-[acp] => Hexadecanoyl-[acp]. Reaction R04969 or R04970.

[Reaction sequence 3 (genes listed for only part of it)]
1. (6Z,9Z,12Z,15Z,18Z,21Z)-Tetracosahexaenoyl-CoA => (2E,6Z,9Z,12Z,15Z,18Z,21Z)-Tetracosaheptaenoyl-CoA. (6Z,9Z,12Z,15Z,18Z,21Z)-Tetracosahexaenoyl-CoA + Oxygen <=> (2E,6Z,9Z,12Z,15Z,18Z,21Z)-Tetracosaheptaenoyl-CoA + Hydrogen peroxide (R07934, EC 1.3.3.6). Catalysed by acyl-CoA oxidase: CNAG_07747.
2. (2E,6Z,9Z,12Z,15Z,18Z,21Z)-Tetracosaheptaenoyl-CoA => (3R,6Z,9Z,12Z,15Z,18Z,21Z)-3-Hydroxytetracosahexaenoyl-CoA. Reaction R07935.
3. (3R,6Z,9Z,12Z,15Z,18Z,21Z)-3-Hydroxytetracosahexaenoyl-CoA => (6Z,9Z,12Z,15Z,18Z,21Z)-3-Oxotetracosahexaenoyl-CoA. Reaction R07936.
4. (6Z,9Z,12Z,15Z,18Z,21Z)-3-Oxotetracosahexaenoyl-CoA => (4Z,7Z,10Z,13Z,16Z,19Z)-Docosahexaenoyl-CoA. (4Z,7Z,10Z,13Z,16Z,19Z)-Docosahexaenoyl-CoA + Acetyl-CoA <=> CoA + (6Z,9Z,12Z,15Z,18Z,21Z)-3-Oxotetracosahexaenoyl-CoA (R07937, EC 2.3.1.16). Catalysed by acetyl-CoA acyltransferase 1: CNAG_00490.
5. New starting compound: (6Z,9Z,12Z,15Z,18Z)-Tetracosapentaenoyl-CoA => (2E,6Z,9Z,12Z,15Z,18Z)-Tetracosahexaenoyl-CoA. (6Z,9Z,12Z,15Z,18Z)-Tetracosapentaenoyl-CoA + Oxygen <=> (2E,6Z,9Z,12Z,15Z,18Z)-Tetracosahexaenoyl-CoA + Hydrogen peroxide (R07950, EC 1.3.3.6). Catalysed by acyl-CoA oxidase: CNAG_07747.
6. (2E,6Z,9Z,12Z,15Z,18Z)-Tetracosahexaenoyl-CoA => (3R,6Z,9Z,12Z,15Z,18Z)-3-Hydroxytetracosapentaenoyl-CoA. Reaction R07951.
7. (3R,6Z,9Z,12Z,15Z,18Z)-3-Hydroxytetracosapentaenoyl-CoA => (6Z,9Z,12Z,15Z,18Z)-3-Oxotetracosapentaenoyl-CoA. Reaction R07952.
8. (6Z,9Z,12Z,15Z,18Z)-3-Oxotetracosapentaenoyl-CoA => (4Z,7Z,10Z,13Z,16Z)-Docosapentaenoyl-CoA. (4Z,7Z,10Z,13Z,16Z)-Docosapentaenoyl-CoA + Acetyl-CoA <=> CoA + (6Z,9Z,12Z,15Z,18Z)-3-Oxotetracosapentaenoyl-CoA (R07953, EC 2.3.1.16). Catalysed by acetyl-CoA acyltransferase 1: CNAG_00490.

[Further reactions]
  Acetyl-CoA => Malonyl-CoA. ATP + Acetyl-CoA + HCO3- <=> ADP + Orthophosphate + Malonyl-CoA (R00742, EC 6.4.1.2). Catalysed by acetyl-CoA carboxylase / biotin carboxylase 1: CNAG_05759.
  Hexadecanoic acid => Palmitoyl-CoA. ATP + Hexadecanoic acid + CoA <=> AMP + Palmitoyl-CoA + Diphosphate (R01280, EC 6.2.1.3). Catalysed by long-chain-fatty-acid---CoA ligase: CNAG_03019.
  Palmitoyl-CoA => Hexadecanoic acid. Palmitoyl-CoA + H2O <=> CoA + Hexadecanoic acid (R01274, EC 3.1.2.22). Catalysed by palmitoyl-protein thioesterase: CNAG_00098.
  3-Hydroxyoctadecanoyl-CoA => (2E)-Octadecenoyl-CoA. 3-Hydroxyoctadecanoyl-CoA <=> (2E)-Octadecenoyl-CoA + H2O (R07760, EC 4.2.1.134). Catalysed by very-long-chain (3R)-3-hydroxyacyl-CoA dehydratase: CNAG_02487.

Name of this pathway: Fatty acid metabolism - Cryptococcus neoformans var. grubii H99
KEGG pathway cng01212
Class: Pathway map

[Modules complete in this genome]
  beta-Oxidation, acyl-CoA synthesis (M00086)
  Fatty acid biosynthesis, elongation (M00083)
  beta-Oxidation (M00087)
